One subsystem of SRR9275057.asm1 (Gibbons-Lab/2021_microbiome_course_data), a genome-scale metabolic model of an organism or community that the file does not name: 6 reactions and 2 genes.
The model file names no subsystems; reactions are grouped by the subsystem or pathway that their identifiers have in BiGG, VMH, KEGG or MetaCyc, so a group may be only a fragment of its pathway.

- Betaine aldehyde + H2O + NADP+ => Glycine betaine + 2 H+ + NADPH in the cytosol. Betaine-aldehyde dehydrogenase (EC 1.2.1.8), encoded by k141_64_50. Rhea 30067, 30068; KEGG R02566; MetaNetX MNXR96238.
- Choline sulfate + H2O => Choline + H+ + Sulfate in the cytosol. CHOLINE-SULFATASE-RXN (EC 3.1.6.6), encoded by k141_64_34. Rhea 20820, 20821; KEGG R01028; MetaNetX MNXR96704.
- L-Carnitine + NAD+ => 3 dehydrocarnitine + H+ + NADH in the cytosol. Carnitine 3 dehydrogenase, no gene assigned.
- 3 dehydrocarnitine + Succinyl-CoA => 3 dehydrocarnitine coenzyme A + Succinate in the cytosol. 3 oxoacid CoA transferase  Succinyl CoA dehydrocarnitine, no gene assigned.
- CoA + 3 dehydrocarnitine coenzyme A <=> Acetyl-CoA + Glycine betaine coenzyme A in the cytosol. Glycine betaine CoA C acetyltransferase, no gene assigned.
- Glycine betaine coenzyme A + H2O => CoA + Glycine betaine + H+ in the cytosol. Glycine betaine CoA thioesterase, no gene assigned.

Genes: k141_64_50, k141_64_34

Subsystem: Alternate Carbon and Nitrogen source, Amines and Polyamines Metabolism